1235829.3 (emmamglass/Bacterial_Pathogens_GENRE_Database): Butanoate metabolism
Organism: Streptococcus pyogenes A20
6 reactions and 7 genes.
The model file names no subsystems; reactions are grouped by the subsystem or pathway that their identifiers have in BiGG, VMH, KEGG or MetaCyc, so a group may be only a fragment of its pathway.
Identifiers like spz:M5005_Spy0039 are KEGG genes, often of other species, which seem to stand in for this genome's matching genes.

1. butanal dehydrogenase, EC 1.2.1.10, 1.2.1.57, 1.2.1.87
   Butanal + NAD + CoA <=> NADH + H+ + Butyryl-CoA  (cytosol)
   Genes: spz:M5005_Spy0039

2. Butanoyl-CoA:acetate CoA-transferase, EC 2.8.3.8
   Acetate + Butyryl-CoA <=> Butyrate + Acetyl-CoA  (cytosol)
   Genes: spy:SPy_0141 or spy:SPy_1639 or spy:SPy_0142 or spy:SPy_1638

3. (S,S)-Butane-2,3-diol:NAD+ oxidoreductase, EC 1.1.1.76
   (S,S)-2,3-Butanediol + NAD <=> NADH + H+ + ACTN  (cytosol)
   Genes: spm:spyM18_0709 or spz:M5005_Spy0534

4. Acetoin:NAD+ oxidoreductase, EC 1.1.1.-, 1.1.1.304, 1.1.1.5
   ACTN + NAD <=> DTYL + NADH + H+  (cytosol)
   Genes: spm:spyM18_0709 or spz:M5005_Spy0534

5. (R)-Acetoin:NAD+ oxidoreductase, EC 1.1.1.303
   (-)-acetoin + NAD <=> NADH + H+ + DTYL  (cytosol)
   Genes: spm:spyM18_0709 or spz:M5005_Spy0534

6. (R,R)-Butane-2,3-diol:NAD+ oxidoreductase, EC 1.1.1.4
   BDOH + NAD <=> NADH + H+ + ACTN  (cytosol)
   Genes: spm:spyM18_0709 or spz:M5005_Spy0534

Genes: spz:M5005_Spy0039, spm:spyM18_0709, spz:M5005_Spy0534, spy:SPy_0141, spy:SPy_1639, spy:SPy_0142, spy:SPy_1638